Gut microbiome atlas model msp_0903: Glycolysis / Gluconeogenesis
Organism: Oscillibacter sp. 57 20 (metagenomic species pangenome msp_0903)
15 reactions.
The model file names no subsystems; reactions are grouped by the subsystem or pathway that their identifiers have in BiGG, VMH, KEGG or MetaCyc, so a group may be only a fragment of its pathway.

1. ATP:oxaloacetate carboxy-lyase (transphosphorylating) (rxn00247), EC 4.1.1.49
   ATP + Oxaloacetate + H+ -> ADP + CO2 + Phosphoenolpyruvate  (cytosol)

2. ATP:pyruvate O2-phosphotransferase (rxn00148), EC 2.7.1.40
   ADP + Phosphoenolpyruvate -> ATP + Pyruvate  (cytosol)

3. pyruvate:thiamin diphosphate acetaldehydetransferase (rxn00011), EC 1.2.4.1, 2.2.1.6, 4.1.1.1
   Pyruvate + TPP + H+ -> CO2 + 2-Hydroxyethyl-ThPP  (cytosol)

4. pyruvate:ferredoxin 2-oxidoreductase (CoA-acetylating) (rxn13974), EC 1.2.7.1
   CoA + Pyruvate + 2 Oxidizedferredoxin -> CO2 + Acetyl-CoA + 2 H+ + 2 Reducedferredoxin  (cytosol)

5. acetyl-CoA:enzyme N6-(dihydrolipoyl)lysine S-acetyltransferase (rxn01871), EC 2.3.1.12
   Acetyl-CoA + Dihydrolipoamide <-> CoA + S-Acetyldihydrolipoamide  (cytosol)

6. Ethanol:NADP+ oxidoreductase (rxn00536), EC 1.1.1.2, 1.1.1.71
   NADP + Ethanol <-> NADPH + H+ + Acetaldehyde  (cytosol)

7. alpha-D-Glucose 1-phosphate 1,6-phosphomutase (rxn00704), EC 5.4.2.2, 5.4.2.5
   Glucose-1-phosphate <-> D-glucose-6-phosphate  (cytosol)

8. alpha-D-Glucose 6-phosphate ketol-isomerase (rxn01977), EC 5.1.3.15, 5.3.1.9
   D-glucose-6-phosphate <-> beta-D-Glucose 6-phosphate  (cytosol)

9. beta-D-Glucose 6-phosphate ketol-isomerase (rxn02380), EC 5.3.1.9
   beta-D-Glucose 6-phosphate <-> D-fructose-6-phosphate  (cytosol)

10. D-Glyceraldehyde-3-phosphate ketol-isomerase (rxn00747), EC 5.3.1.1
   Glyceraldehyde3-phosphate <-> Glycerone-phosphate  (cytosol)

11. D-Glyceraldehyde-3-phosphate:NAD+ oxidoreductase(phosphorylating) (rxn00781), EC 1.2.1.12, 1.2.1.13, 1.2.1.59
   NAD + Phosphate + Glyceraldehyde3-phosphate <-> NADH + 1,3-Bisphospho-D-glycerate  (cytosol)

12. ATP:3-phospho-D-glycerate 1-phosphotransferase (rxn01100), EC 2.7.2.3
   ADP + 1,3-Bisphospho-D-glycerate -> ATP + H+ + 3-Phosphoglycerate  (cytosol)

13. 2-Phospho-D-glycerate 2,3-phosphomutase (rxn01106), EC 5.4.2.1, 5.4.2.4
   2-Phospho-D-glycerate <-> 3-Phosphoglycerate  (cytosol)

14. alpha-D-Glucose 1-epimerase (rxn01171), EC 5.1.3.3
   D-Glucose <-> beta-D-Glucose  (cytosol)

15. ATP:D-glucose 6-phosphotransferase (rxn01169), EC 2.7.1.1, 2.7.1.2
   ATP + beta-D-Glucose -> ADP + beta-D-Glucose 6-phosphate  (cytosol)